Pathway: Metabolic pathways - Enhydra lutris kenyoni (northern sea otter) (part 2 of 14)
KEGG pathway elk01100
Organism: Enhydra lutris kenyoni (northern sea otter) (Eukaryotes > Animals > Mammals > Carnivora)
Genes are placed on KEGG's reference pathway by orthology. The organism may not use every step.

N-glycan precursor biosynthesis (module M00055, complete in this genome):
(3) N,N'-Chitobiosyldiphosphodolichol <=> (GlcNAc)2 (Man)1 (PP-Dol)1. GDP-D-mannose + N,N'-Chitobiosyldiphosphodolichol <=> GDP + G00003 (R05972, EC 2.4.1.142). Catalysed by beta-1,4-mannosyltransferase: ALG1 (111156001).
(4) (GlcNAc)2 (Man)1 (PP-Dol)1 <=> (GlcNAc)2 (Man)2 (PP-Dol)1. GDP-D-mannose + G00003 <=> GDP + G00004 (R05973, EC 2.4.1.132). Catalysed by alpha-1,3/alpha-1,6-mannosyltransferase: ALG2 (111145785).
(5) (GlcNAc)2 (Man)2 (PP-Dol)1 <=> (GlcNAc)2 (Man)3 (PP-Dol)1. GDP-D-mannose + G00004 <=> GDP + G00005 (R06238, EC 2.4.1.257). Catalysed by alpha-1,3/alpha-1,6-mannosyltransferase: ALG2.
(6) (GlcNAc)2 (Man)3 (PP-Dol)1 <=> (GlcNAc)2 (Man)4 (PP-Dol)1. G00005 + GDP-D-mannose <=> G10526 + GDP (R06127, EC 2.4.1.131). Catalysed by alpha-1,2-mannosyltransferase: ALG11 (111147119).
(7) (GlcNAc)2 (Man)4 (PP-Dol)1 <=> (GlcNAc)2 (Man)5 (PP-Dol)1. G10526 + GDP-D-mannose <=> G00006 + GDP (R06128, EC 2.4.1.131). Catalysed by alpha-1,2-mannosyltransferase: ALG11.
(8) (GlcNAc)2 (Man)5 (PP-Dol)1 <=> (GlcNAc)2 (Man)6 (PP-Dol)1. Dolichyl phosphate D-mannose + G00006 <=> Dolichyl phosphate + G10595 (R06258, EC 2.4.1.258). Catalysed by alpha-1,3-mannosyltransferase: ALG3 (111150611).
(9) (GlcNAc)2 (Man)6 (PP-Dol)1 <=> (GlcNAc)2 (Man)7 (PP-Dol)1. Dolichyl phosphate D-mannose + G10595 <=> Dolichyl phosphate + G10596 (R06259, EC 2.4.1.259). Catalysed by alpha-1,2-mannosyltransferase: ALG9 (111153921).
(10) (GlcNAc)2 (Man)7 (PP-Dol)1 <=> (GlcNAc)2 (Man)8 (PP-Dol)1. Dolichyl phosphate D-mannose + G10596 <=> Dolichyl phosphate + G10597 (R06260, EC 2.4.1.260). Catalysed by alpha-1,6-mannosyltransferase: ALG12 (111157563).
(11) (GlcNAc)2 (Man)8 (PP-Dol)1 <=> (GlcNAc)2 (Man)9 (PP-Dol)1. Dolichyl phosphate D-mannose + G10597 <=> Dolichyl phosphate + G00007 (R06261, EC 2.4.1.261). Catalysed by alpha-1,2-mannosyltransferase: ALG9.
(12) From the substrate of step 1: Dolichyl phosphate <=> Dolichyl beta-D-glucosyl phosphate. UDP-glucose + Dolichyl phosphate <=> UDP + Dolichyl beta-D-glucosyl phosphate (R01005, EC 2.4.1.117). Catalysed by dolichyl-phosphate beta-glucosyltransferase: ALG5 (111158566).
(13) Dolichyl beta-D-glucosyl phosphate + (GlcNAc)2 (Man)9 (PP-Dol)1 <=> (Glc)1 (GlcNAc)2 (Man)9 (PP-Dol)1. Dolichyl D-glucosyl phosphate + G00007 <=> Dolichyl phosphate + G10598 (R06262, EC 2.4.1.267). Catalysed by alpha-1,3-glucosyltransferase: ALG6 (111142978).
(14) (Glc)1 (GlcNAc)2 (Man)9 (PP-Dol)1 <=> (Glc)2 (GlcNAc)2 (Man)9 (PP-Dol)1. Dolichyl D-glucosyl phosphate + G10598 <=> Dolichyl phosphate + G10599 (R06263, EC 2.4.1.265). Catalysed by alpha-1,3-glucosyltransferase: ALG8 (111154338).
(15) (Glc)2 (GlcNAc)2 (Man)9 (PP-Dol)1 <=> (Glc)3 (GlcNAc)2 (Man)9 (PP-Dol)1. Dolichyl D-glucosyl phosphate + G10599 <=> Dolichyl phosphate + G00008 (R06264, EC 2.4.1.256). Catalysed by alpha-1,2-glucosyltransferase: ALG10 (111161353).

Citrate cycle (TCA cycle, Krebs cycle) (module M00009, complete in this genome):
(1) Acetyl-CoA + Oxaloacetate <=> Citrate. Citrate + CoA <=> Acetyl-CoA + H2O + Oxaloacetate (R00351, EC 2.3.3.1). Catalysed by citrate synthase: 111160144.
(2) Citrate <=> Isocitrate. Citrate <=> cis-Aconitate + H2O (R01325, EC 4.2.1.3). Catalysed by aconitate hydratase: 111145972, 111157631. Then: Isocitrate <=> cis-Aconitate + H2O (R01900, EC 4.2.1.3). Catalysed by aconitate hydratase: 111145972, 111157631. Alternatively: Citrate <=> Isocitrate (R01324, EC 4.2.1.3). Catalysed by aconitate hydratase: 111145972, 111157631.
(3) Isocitrate <=> 2-Oxoglutarate. Isocitrate + NADP+ <=> Oxalosuccinate + NADPH + H+ (R01899, EC 1.1.1.42). Catalysed by isocitrate dehydrogenase: IDH1 (111144982), IDH2 (111152653). Then: Oxalosuccinate <=> 2-Oxoglutarate + CO2 (R00268, EC 1.1.1.42). Catalysed by isocitrate dehydrogenase: IDH1, IDH2. Alternatively: Isocitrate + NADP+ <=> 2-Oxoglutarate + CO2 + NADPH + H+ (R00267, EC 1.1.1.42). Catalysed by isocitrate dehydrogenase: IDH1, IDH2. Alternatively: Isocitrate + NAD+ <=> 2-Oxoglutarate + CO2 + NADH + H+ (R00709, EC 1.1.1.41). Catalysed by isocitrate dehydrogenase (NAD+): IDH3G (111139143), IDH3B (111141366), 111149687, IDH3A (111152585).
(4) 2-Oxoglutarate + Enzyme N6-(lipoyl)lysine => [Dihydrolipoyllysine-residue succinyltransferase] S-succinyldihydrolipoyllysine. 2-Oxoglutarate + Thiamin diphosphate <=> 3-Carboxy-1-hydroxypropyl-ThPP + CO2 (R00621, EC 1.2.4.2). Catalysed by 2-oxoglutarate dehydrogenase E1 component: OGDHL (111145064), OGDH (111157029). Then: 3-Carboxy-1-hydroxypropyl-ThPP + Enzyme N6-(lipoyl)lysine <=> [Dihydrolipoyllysine-residue succinyltransferase] S-succinyldihydrolipoyllysine + Thiamin diphosphate (R03316, EC 1.2.4.2). Catalysed by 2-oxoglutarate dehydrogenase E1 component: OGDHL, OGDH. Alternatively: 2-Oxoglutarate + Enzyme N6-(lipoyl)lysine <=> [Dihydrolipoyllysine-residue succinyltransferase] S-succinyldihydrolipoyllysine + CO2 (R01700, EC 1.2.4.2). Catalysed by 2-oxoglutarate dehydrogenase E1 component: OGDHL, OGDH.
(5) [Dihydrolipoyllysine-residue succinyltransferase] S-succinyldihydrolipoyllysine => Succinyl-CoA + Enzyme N6-(dihydrolipoyl)lysine. Succinyl-CoA + Enzyme N6-(dihydrolipoyl)lysine <=> CoA + [Dihydrolipoyllysine-residue succinyltransferase] S-succinyldihydrolipoyllysine (R02570, EC 2.3.1.61). Catalysed by 2-oxoglutarate dehydrogenase E2 component (dihydrolipoamide succinyltransferase): 111148511.
(6) Enzyme N6-(dihydrolipoyl)lysine <=> Enzyme N6-(lipoyl)lysine. Enzyme N6-(dihydrolipoyl)lysine + NAD+ <=> Enzyme N6-(lipoyl)lysine + NADH + H+ (R07618, EC 1.8.1.4). Catalysed by dihydrolipoyl dehydrogenase: 111155288.
(7) Succinyl-CoA <=> Succinate. GTP + Succinate + CoA <=> GDP + Orthophosphate + Succinyl-CoA (R00432, EC 6.2.1.4). Catalysed by succinyl-CoA synthetase alpha subunit: SUCLG1 (111148033); succinyl-CoA synthetase beta subunit: SUCLG2 (111144203), SUCLA2 (111146991). Alternatively: ITP + Succinate + CoA <=> IDP + Orthophosphate + Succinyl-CoA (R00727, EC 6.2.1.4). Catalysed by succinyl-CoA synthetase alpha subunit: SUCLG1; succinyl-CoA synthetase beta subunit: SUCLG2, SUCLA2.
(8) Succinate <=> Fumarate. Quinone + Succinate <=> Hydroquinone + Fumarate (R02164, EC 1.3.5.1). Catalysed by succinate dehydrogenase (ubiquinone) flavoprotein subunit: 111153400; succinate dehydrogenase (ubiquinone) iron-sulfur subunit: 111154638; succinate dehydrogenase (ubiquinone) cytochrome b560 subunit: 111138865; succinate dehydrogenase (ubiquinone) membrane anchor subunit: 111153893.
(9) Fumarate <=> (S)-Malate. (S)-Malate <=> Fumarate + H2O (R01082, EC 4.2.1.2). Catalysed by fumarate hydratase, class II: 111150761.
(10) (S)-Malate <=> Oxaloacetate. (S)-Malate + NAD+ <=> Oxaloacetate + NADH + H+ (R00342, EC 1.1.1.37). Catalysed by malate dehydrogenase: 111147900; malate dehydrogenase: 111145638.

Pentose phosphate pathway (Pentose phosphate cycle) (module M00004, complete in this genome):
(1) beta-D-Glucose 6-phosphate <=> D-Glucono-1,5-lactone 6-phosphate. beta-D-Glucose 6-phosphate + NADP+ <=> D-Glucono-1,5-lactone 6-phosphate + NADPH + H+ (R02736, EC 1.1.1.363, 1.1.1.49). Catalysed by glucose-6-phosphate 1-dehydrogenase: 111139199; hexose-6-phosphate dehydrogenase: 111154817. Alternatively: beta-D-Glucose 6-phosphate + NAD+ <=> D-Glucono-1,5-lactone 6-phosphate + NADH + H+ (R10907, EC 1.1.1.363). Catalysed by glucose-6-phosphate 1-dehydrogenase: 111139199.
(2) D-Glucono-1,5-lactone 6-phosphate <=> 6-Phospho-D-gluconate. D-Glucono-1,5-lactone 6-phosphate + H2O <=> 6-Phospho-D-gluconate (R02035, EC 3.1.1.31). Catalysed by 6-phosphogluconolactonase: 111144295; hexose-6-phosphate dehydrogenase: 111154817.
(3) 6-Phospho-D-gluconate <=> D-Ribulose 5-phosphate. 6-Phospho-D-gluconate + NADP+ <=> D-Ribulose 5-phosphate + CO2 + NADPH + H+ (R01528, EC 1.1.1.44). Catalysed by 6-phosphogluconate dehydrogenase: 111154630. Alternatively: 6-Phospho-D-gluconate + NAD+ <=> D-Ribulose 5-phosphate + CO2 + NADH + H+ (R10221, EC 1.1.1.343). Catalysed by 6-phosphogluconate dehydrogenase: 111154630.
(4) D-Ribulose 5-phosphate <=> D-Xylulose 5-phosphate (R01529, EC 5.1.3.1). Catalysed by ribulose-phosphate 3-epimerase: 111141742.
(5) From the product of step 3: D-Ribulose 5-phosphate <=> D-Ribose 5-phosphate. D-Ribose 5-phosphate <=> D-Ribulose 5-phosphate (R01056, EC 5.3.1.6). Catalysed by ribose 5-phosphate isomerase A: 111148145.
(6) D-Ribose 5-phosphate + D-Xylulose 5-phosphate <=> Sedoheptulose 7-phosphate + D-Glyceraldehyde 3-phosphate. Sedoheptulose 7-phosphate + D-Glyceraldehyde 3-phosphate <=> D-Ribose 5-phosphate + D-Xylulose 5-phosphate (R01641, EC 2.2.1.1). Catalysed by transketolase: 111139169, 111143747, 111157361.
(7) Sedoheptulose 7-phosphate + D-Glyceraldehyde 3-phosphate <=> D-Erythrose 4-phosphate + D-Fructose 6-phosphate (R08575, EC 2.2.1.2). Catalysed by transaldolase: 111149472.
(8) D-Erythrose 4-phosphate + D-Xylulose 5-phosphate <=> D-Fructose 6-phosphate + D-Glyceraldehyde 3-phosphate. D-Fructose 6-phosphate + D-Glyceraldehyde 3-phosphate <=> D-Erythrose 4-phosphate + D-Xylulose 5-phosphate (R01067, EC 2.2.1.1). Catalysed by transketolase: 111139169, 111143747, 111157361.
(9) D-Fructose 6-phosphate <=> alpha-D-Glucose 6-phosphate. alpha-D-Glucose 6-phosphate <=> D-Fructose 6-phosphate (R13199, EC 5.3.1.9). Catalysed by glucose-6-phosphate isomerase: 111144822, 111161380.
(10) alpha-D-Glucose 6-phosphate <=> beta-D-Glucose 6-phosphate (R02739, EC 5.3.1.9). Catalysed by glucose-6-phosphate isomerase: 111144822, 111161380.

Glycolysis (Embden-Meyerhof pathway), glucose => pyruvate (module M00001, complete in this genome):
(1) alpha-D-Glucose <=> alpha-D-Glucose 6-phosphate. ATP + alpha-D-Glucose <=> ADP + alpha-D-Glucose 6-phosphate (R01786, EC 2.7.1.1, 2.7.1.2). Catalysed by hexokinase: 111141246, 111144796, 111145071, 111148021; glucokinase: 111157017, 111157022. Alternatively: alpha-D-Glucose + ADP <=> alpha-D-Glucose 6-phosphate + AMP (R09085, EC 2.7.1.147). Catalysed by ADP-dependent glucokinase: 111153171.
(2) alpha-D-Glucose 6-phosphate <=> D-Fructose 6-phosphate. Reaction R13199 (111144822, 111161380), as in step 9 of module M00004.
(3) D-Fructose 6-phosphate <=> D-Fructose 1,6-bisphosphate. ATP + D-Fructose 6-phosphate <=> ADP + D-Fructose 1,6-bisphosphate (R00756, EC 2.7.1.11). Catalysed by 6-phosphofructokinase 1: 111155647, 111157953, PFKP (111158592).
(4) D-Fructose 1,6-bisphosphate <=> Glycerone phosphate + D-Glyceraldehyde 3-phosphate (R01068, EC 4.1.2.13). Catalysed by fructose-bisphosphate aldolase, class I: 111145727, 111151458, 111162175.
(5) Glycerone phosphate <=> D-Glyceraldehyde 3-phosphate. D-Glyceraldehyde 3-phosphate <=> Glycerone phosphate (R01015, EC 5.3.1.1). Catalysed by triosephosphate isomerase (TIM): 111159724.
(6) D-Glyceraldehyde 3-phosphate <=> 3-Phospho-D-glyceroyl phosphate. D-Glyceraldehyde 3-phosphate + Orthophosphate + NAD+ <=> 3-Phospho-D-glyceroyl phosphate + NADH + H+ (R01061, EC 1.2.1.12). Catalysed by glyceraldehyde 3-phosphate dehydrogenase (phosphorylating): 111140561, 111140562, 111151005, 111153258, 111153592, 111159713, 111160720, 111161852; glyceraldehyde-3-phosphate dehydrogenase (phosphorylating), spermatogenic: 111161515.
(7) 3-Phospho-D-glyceroyl phosphate <=> 3-Phospho-D-glycerate. ATP + 3-Phospho-D-glycerate <=> ADP + 3-Phospho-D-glyceroyl phosphate (R01512, EC 2.7.2.3). Catalysed by phosphoglycerate kinase: 111152339, 111160895.
(8) 3-Phospho-D-glycerate <=> 2-Phospho-D-glycerate. 2-Phospho-D-glycerate <=> 3-Phospho-D-glycerate (R01518, EC 5.4.2.11). Catalysed by 2,3-bisphosphoglycerate-dependent phosphoglycerate mutase: 111144741, 111156989; bisphosphoglycerate/phosphoglycerate mutase: 111151975.
(9) 2-Phospho-D-glycerate <=> Phosphoenolpyruvate. 2-Phospho-D-glycerate <=> Phosphoenolpyruvate + H2O (R00658, EC 4.2.1.11). Catalysed by enolase 1/2/3: 111154595, 111159718, 111161065; enolase 4: ENO4 (111145148).
(10) Phosphoenolpyruvate <=> Pyruvate. ATP + Pyruvate <=> ADP + Phosphoenolpyruvate (R00200, EC 2.7.1.40). Catalysed by pyruvate kinase: 111153359; pyruvate kinase isozymes R/L: 111138942.

De novo purine biosynthesis, PRPP + glutamine => IMP (module M00048, complete in this genome):
(1) 5-Phospho-alpha-D-ribose 1-diphosphate + L-Glutamine <=> 5-Phosphoribosylamine. 5-Phosphoribosylamine + Diphosphate + L-Glutamate <=> L-Glutamine + 5-Phospho-alpha-D-ribose 1-diphosphate + H2O (R01072, EC 2.4.2.14). Catalysed by amidophosphoribosyltransferase: 111149361.
(2) 5-Phosphoribosylamine <=> 5'-Phosphoribosylglycinamide. ATP + 5-Phosphoribosylamine + Glycine <=> ADP + Orthophosphate + 5'-Phosphoribosylglycinamide (R04144, EC 6.3.4.13). Catalysed by phosphoribosylamine--glycine ligase / phosphoribosylglycinamide formyltransferase / phosphoribosylformylglycinamidine cyclo-ligase: 111155699.
(3) 5'-Phosphoribosylglycinamide <=> 5'-Phosphoribosyl-N-formylglycinamide. 10-Formyltetrahydrofolate + 5'-Phosphoribosylglycinamide <=> Tetrahydrofolate + 5'-Phosphoribosyl-N-formylglycinamide (R04325, EC 2.1.2.2). Catalysed by phosphoribosylamine--glycine ligase / phosphoribosylglycinamide formyltransferase / phosphoribosylformylglycinamidine cyclo-ligase: 111155699.
(4) 5'-Phosphoribosyl-N-formylglycinamide <=> 2-(Formamido)-N1-(5'-phosphoribosyl)acetamidine. ATP + 5'-Phosphoribosyl-N-formylglycinamide + L-Glutamine + H2O <=> ADP + Orthophosphate + 2-(Formamido)-N1-(5'-phosphoribosyl)acetamidine + L-Glutamate (R04463, EC 6.3.5.3). Catalysed by phosphoribosylformylglycinamidine synthase: 111161131.
(5) 2-(Formamido)-N1-(5'-phosphoribosyl)acetamidine <=> Aminoimidazole ribotide. ATP + 2-(Formamido)-N1-(5'-phosphoribosyl)acetamidine <=> ADP + Orthophosphate + Aminoimidazole ribotide (R04208, EC 6.3.3.1). Catalysed by phosphoribosylamine--glycine ligase / phosphoribosylglycinamide formyltransferase / phosphoribosylformylglycinamidine cyclo-ligase: 111155699.
(6) Aminoimidazole ribotide <=> 5-Carboxyamino-1-(5-phospho-D-ribosyl)imidazole. Reaction R07404. No gene is listed for this step.
(7) 5-Carboxyamino-1-(5-phospho-D-ribosyl)imidazole <=> 1-(5-Phospho-D-ribosyl)-5-amino-4-imidazolecarboxylate. Reaction R07405. No gene is listed for this step.
  Alternative to steps 6-7: Aminoimidazole ribotide <=> 1-(5-Phospho-D-ribosyl)-5-amino-4-imidazolecarboxylate. 1-(5-Phospho-D-ribosyl)-5-amino-4-imidazolecarboxylate <=> Aminoimidazole ribotide + CO2 (R04209, EC 4.1.1.21). Catalysed by phosphoribosylaminoimidazole carboxylase / phosphoribosylaminoimidazole-succinocarboxamide synthase: PAICS (111149362).
(8) 1-(5-Phospho-D-ribosyl)-5-amino-4-imidazolecarboxylate <=> 1-(5'-Phosphoribosyl)-5-amino-4-(N-succinocarboxamide)-imidazole. ATP + 1-(5-Phospho-D-ribosyl)-5-amino-4-imidazolecarboxylate + L-Aspartate <=> ADP + Orthophosphate + 1-(5'-Phosphoribosyl)-5-amino-4-(N-succinocarboxamide)-imidazole (R04591, EC 6.3.2.6). Catalysed by phosphoribosylaminoimidazole carboxylase / phosphoribosylaminoimidazole-succinocarboxamide synthase: PAICS.
(9) 1-(5'-Phosphoribosyl)-5-amino-4-(N-succinocarboxamide)-imidazole <=> 1-(5'-Phosphoribosyl)-5-amino-4-imidazolecarboxamide. 1-(5'-Phosphoribosyl)-5-amino-4-(N-succinocarboxamide)-imidazole <=> Fumarate + 1-(5'-Phosphoribosyl)-5-amino-4-imidazolecarboxamide (R04559, EC 4.3.2.2). Catalysed by adenylosuccinate lyase: 111157626.
(10) 1-(5'-Phosphoribosyl)-5-amino-4-imidazolecarboxamide <=> 1-(5'-Phosphoribosyl)-5-formamido-4-imidazolecarboxamide. 10-Formyltetrahydrofolate + 1-(5'-Phosphoribosyl)-5-amino-4-imidazolecarboxamide <=> Tetrahydrofolate + 1-(5'-Phosphoribosyl)-5-formamido-4-imidazolecarboxamide (R04560, EC 2.1.2.3). Catalysed by phosphoribosylaminoimidazolecarboxamide formyltransferase / IMP cyclohydrolase: ATIC (111141217).
(11) 1-(5'-Phosphoribosyl)-5-formamido-4-imidazolecarboxamide <=> IMP. IMP + H2O <=> 1-(5'-Phosphoribosyl)-5-formamido-4-imidazolecarboxamide (R01127, EC 3.5.4.10). Catalysed by phosphoribosylaminoimidazolecarboxamide formyltransferase / IMP cyclohydrolase: ATIC.

Lysine degradation, lysine => saccharopine => acetoacetyl-CoA (module M00032, complete in this genome):
(1) L-Lysine <=> N6-(L-1,3-Dicarboxypropyl)-L-lysine. N6-(L-1,3-Dicarboxypropyl)-L-lysine + NADP+ + H2O <=> L-Lysine + 2-Oxoglutarate + NADPH + H+ (R00716, EC 1.5.1.8). Catalysed by alpha-aminoadipic semialdehyde synthase: 111152037.
(2) N6-(L-1,3-Dicarboxypropyl)-L-lysine <=> L-2-Aminoadipate 6-semialdehyde. N6-(L-1,3-Dicarboxypropyl)-L-lysine + NAD+ + H2O <=> L-Glutamate + L-2-Aminoadipate 6-semialdehyde + NADH + H+ (R02313, EC 1.5.1.9). Catalysed by alpha-aminoadipic semialdehyde synthase: 111152037.
(3) L-2-Aminoadipate 6-semialdehyde <=> L-2-Aminoadipate. L-2-Aminoadipate 6-semialdehyde + NAD+ + H2O <=> L-2-Aminoadipate + NADH + H+ (R03102, EC 1.2.1.31). Catalysed by aldehyde dehydrogenase family 7 member A1: 111148305. Alternatively: L-2-Aminoadipate 6-semialdehyde + NADP+ + H2O <=> L-2-Aminoadipate + NADPH + H+ (R03103, EC 1.2.1.31). Catalysed by aldehyde dehydrogenase family 7 member A1: 111148305.
(4) L-2-Aminoadipate <=> 2-Oxoadipate. L-2-Aminoadipate + 2-Oxoglutarate <=> 2-Oxoadipate + L-Glutamate (R01939, EC 2.6.1.39). Catalysed by kynurenine/2-aminoadipate aminotransferase: 111156402.
(5) 2-Oxoadipate + Enzyme N6-(lipoyl)lysine => [Dihydrolipoyllysine-residue succinyltransferase] S-glutaryldihydrolipoyllysine. 2-Oxoadipate + Enzyme N6-(lipoyl)lysine <=> [Dihydrolipoyllysine-residue succinyltransferase] S-glutaryldihydrolipoyllysine + CO2 (R01940, EC 1.2.4.-). Catalysed by 2-oxoadipate dehydrogenase E1 component: DHTKD1 (111155533). Alternatively: 2-Oxoadipate + Thiamin diphosphate <=> 4-Carboxy-1-hydroxybutyryl-ThPP + CO2 (R13166, EC 1.2.4.-). Catalysed by 2-oxoadipate dehydrogenase E1 component: DHTKD1. Then: 4-Carboxy-1-hydroxybutyryl-ThPP + Enzyme N6-(lipoyl)lysine <=> [Dihydrolipoyllysine-residue succinyltransferase] S-glutaryldihydrolipoyllysine + Thiamin diphosphate (R13167, EC 1.2.4.-). Catalysed by 2-oxoadipate dehydrogenase E1 component: DHTKD1.
(6) [Dihydrolipoyllysine-residue succinyltransferase] S-glutaryldihydrolipoyllysine => Glutaryl-CoA. Glutaryl-CoA + Enzyme N6-(dihydrolipoyl)lysine <=> CoA + [Dihydrolipoyllysine-residue succinyltransferase] S-glutaryldihydrolipoyllysine (R02571, EC 2.3.1.61). Catalysed by 2-oxoglutarate dehydrogenase E2 component (dihydrolipoamide succinyltransferase): 111148511.
  Alternative to steps 5-6: 2-Oxoadipate <=> Glutaryl-CoA. 2-Oxoadipate + CoA + NAD+ <=> Glutaryl-CoA + CO2 + NADH + H+ (R01933, EC 1.2.1.-). Catalysed by dihydrolipoyl dehydrogenase: 111155288; 2-oxoglutarate dehydrogenase E2 component (dihydrolipoamide succinyltransferase): 111148511; 2-oxoadipate dehydrogenase E1 component: DHTKD1.
(7) New starting compound: Enzyme N6-(dihydrolipoyl)lysine <=> Enzyme N6-(lipoyl)lysine. Reaction R07618 (111155288), as in step 6 of module M00009.
(8) From the product of step 6: Glutaryl-CoA <=> Crotonoyl-CoA. Glutaryl-CoA + Electron-transferring flavoprotein <=> Crotonoyl-CoA + Reduced electron-transferring flavoprotein + CO2 (R02488, EC 1.3.8.6). Catalysed by glutaryl-CoA dehydrogenase: 111162518.
(9) Crotonoyl-CoA <=> (S)-3-Hydroxybutanoyl-CoA. Reaction R03026 (111145284, 111145366, 111150208, 111154088), as in step 26 of module M00087.
(10) (S)-3-Hydroxybutanoyl-CoA <=> Acetoacetyl-CoA. Reaction R01975 (111154677, 111150208), as in step 27 of module M00087.

Methionine salvage pathway (module M00034, complete in this genome):
(1) L-Methionine <=> S-Adenosyl-L-methionine. Orthophosphate + Diphosphate + S-Adenosyl-L-methionine <=> ATP + L-Methionine + H2O (R00177, EC 2.5.1.6). Catalysed by S-adenosylmethionine synthetase: MAT2B (111141243), 111145291, 111147898.
(2) S-Adenosyl-L-methionine <=> S-Adenosylmethioninamine. S-Adenosyl-L-methionine + H+ <=> S-Adenosylmethioninamine + CO2 (R00178, EC 4.1.1.50). Catalysed by S-adenosylmethionine decarboxylase: 111158297.
(3) S-Adenosylmethioninamine <=> 5'-Methylthioadenosine. S-Adenosylmethioninamine + Putrescine <=> 5'-Methylthioadenosine + Spermidine (R01920, EC 2.5.1.16). Catalysed by spermidine synthase: 111154910.
(4) 5'-Methylthioadenosine <=> 5-Methylthio-D-ribose. Reaction R01401. No gene is listed for this step.
(5) 5-Methylthio-D-ribose <=> S-Methyl-5-thio-D-ribose 1-phosphate. Reaction R04143. No gene is listed for this step.
  Alternative to steps 4-5: 5'-Methylthioadenosine <=> S-Methyl-5-thio-D-ribose 1-phosphate. 5'-Methylthioadenosine + Orthophosphate <=> Adenine + S-Methyl-5-thio-D-ribose 1-phosphate (R01402, EC 2.4.2.28). Catalysed by 5'-methylthioadenosine phosphorylase: MTAP (111159869); purine-nucleoside/S-methyl-5'-thioadenosine phosphorylase / adenosine deaminase: LACC1 (111147147).
(6) S-Methyl-5-thio-D-ribose 1-phosphate <=> S-Methyl-5-thio-D-ribulose 1-phosphate (R04420, EC 5.3.1.23). Catalysed by methylthioribose-1-phosphate isomerase: 111162511.
(7) S-Methyl-5-thio-D-ribulose 1-phosphate <=> 2,3-Diketo-5-methylthiopentyl-1-phosphate. S-Methyl-5-thio-D-ribulose 1-phosphate <=> 2,3-Diketo-5-methylthiopentyl-1-phosphate + H2O (R07392, EC 4.2.1.109). Catalysed by methylthioribulose-1-phosphate dehydratase: APIP (111149819).
(8) 2,3-Diketo-5-methylthiopentyl-1-phosphate <=> 2-Hydroxy-3-keto-5-methylthiopentenyl-1-phosphate. Reaction R07393. No gene is listed for this step.
(9) 2-Hydroxy-3-keto-5-methylthiopentenyl-1-phosphate <=> 1,2-Dihydroxy-5-(methylthio)pent-1-en-3-one. Reaction R07394. No gene is listed for this step.
  Alternative to steps 8-9: 2,3-Diketo-5-methylthiopentyl-1-phosphate <=> 1,2-Dihydroxy-5-(methylthio)pent-1-en-3-one. 2,3-Diketo-5-methylthiopentyl-1-phosphate + H2O <=> 1,2-Dihydroxy-5-(methylthio)pent-1-en-3-one + Orthophosphate (R07395, EC 3.1.3.77). Catalysed by enolase-phosphatase E1: 111148908.
(10) 1,2-Dihydroxy-5-(methylthio)pent-1-en-3-one <=> 4-Methylthio-2-oxobutanoic acid. 1,2-Dihydroxy-5-(methylthio)pent-1-en-3-one + Oxygen <=> 4-Methylthio-2-oxobutanoic acid + Formate (R07364, EC 1.13.11.54). Catalysed by 1,2-dihydroxy-3-keto-5-methylthiopentene dioxygenase: ADI1 (111154118).
(11) 4-Methylthio-2-oxobutanoic acid <=> L-Methionine. 4-Methylthio-2-oxobutanoic acid + L-Glutamate <=> L-Methionine + 2-Oxoglutarate (R07396, EC 2.6.1.5). Catalysed by tyrosine aminotransferase: 111153007.

Leucine degradation, leucine => acetoacetate + acetyl-CoA (module M00036, complete in this genome):
(1) L-Leucine <=> 4-Methyl-2-oxopentanoate. L-Leucine + 2-Oxoglutarate <=> 4-Methyl-2-oxopentanoate + L-Glutamate (R01090, EC 2.6.1.42). Catalysed by branched-chain amino acid aminotransferase: 111159981, 111160719.
(2) 4-Methyl-2-oxopentanoate + Enzyme N6-(lipoyl)lysine => [Dihydrolipoyllysine-residue (2-methylpropanoyl)transferase] S-(3-methylbutanoyl)dihydrolipoyllysine. 4-Methyl-2-oxopentanoate + Thiamin diphosphate <=> 3-Methyl-1-hydroxybutyl-ThPP + CO2 (R07601, EC 1.2.4.4). Catalysed by 2-oxoisovalerate dehydrogenase E1 component subunit alpha: BCKDHA (111161410); 2-oxoisovalerate dehydrogenase E1 component subunit beta: 111147848. Then: 3-Methyl-1-hydroxybutyl-ThPP + Enzyme N6-(lipoyl)lysine <=> [Dihydrolipoyllysine-residue (2-methylpropanoyl)transferase] S-(3-methylbutanoyl)dihydrolipoyllysine + Thiamin diphosphate (R07602, EC 1.2.4.4). Catalysed by 2-oxoisovalerate dehydrogenase E1 component subunit alpha: BCKDHA; 2-oxoisovalerate dehydrogenase E1 component subunit beta: 111147848.
(3) [Dihydrolipoyllysine-residue (2-methylpropanoyl)transferase] S-(3-methylbutanoyl)dihydrolipoyllysine <=> 3-Methylbutanoyl-CoA + Enzyme N6-(dihydrolipoyl)lysine. 3-Methylbutanoyl-CoA + Enzyme N6-(dihydrolipoyl)lysine <=> CoA + [Dihydrolipoyllysine-residue (2-methylpropanoyl)transferase] S-(3-methylbutanoyl)dihydrolipoyllysine (R04097, EC 2.3.1.168). Catalysed by 2-oxoisovalerate dehydrogenase E2 component (dihydrolipoyl transacylase): 111143074.
(4) Enzyme N6-(dihydrolipoyl)lysine <=> Enzyme N6-(lipoyl)lysine. Reaction R07618 (111155288), as in step 6 of module M00009.
(5) From the product of step 3: 3-Methylbutanoyl-CoA <=> 3-Methylcrotonyl-CoA. 3-Methylbutanoyl-CoA + FAD <=> 3-Methylcrotonyl-CoA + FADH2 (R04095, EC 1.3.8.4, 1.3.8.7). Catalysed by acyl-CoA dehydrogenase: 111143093; isovaleryl-CoA dehydrogenase: 111138585.
(6) 3-Methylcrotonyl-CoA <=> 3-Methylglutaconyl-CoA. ATP + 3-Methylcrotonyl-CoA + HCO3- <=> ADP + Orthophosphate + 3-Methylglutaconyl-CoA (R04138, EC 6.4.1.4). Catalysed by 3-methylcrotonyl-CoA carboxylase alpha subunit: MCCC1 (111148861); 3-methylcrotonyl-CoA carboxylase beta subunit: MCCC2 (111155280).
(7) 3-Methylglutaconyl-CoA <=> (S)-3-Hydroxy-3-methylglutaryl-CoA. (S)-3-Hydroxy-3-methylglutaryl-CoA <=> 3-Methylglutaconyl-CoA + H2O (R02085, EC 4.2.1.18). Catalysed by methylglutaconyl-CoA hydratase: 111153554.
(8) (S)-3-Hydroxy-3-methylglutaryl-CoA <=> Acetoacetate. (S)-3-Hydroxy-3-methylglutaryl-CoA <=> Acetyl-CoA + Acetoacetate (R01360, EC 4.1.3.4). Catalysed by hydroxymethylglutaryl-CoA lyase: HMGCLL1 (111152335), HMGCL (111154765).

GPI-anchor biosynthesis, core oligosaccharide (module M00065, complete in this genome):
(1) 1-Phosphatidyl-D-myo-inositol <=> (GlcNAc)1 (Ino-P)1. UDP-N-acetyl-D-glucosamine + 1-Phosphatidyl-D-myo-inositol <=> UDP + G00143 (R05916, EC 2.4.1.198). Catalysed by phosphatidylinositol N-acetylglucosaminyltransferase subunit A: 111157182; phosphatidylinositol N-acetylglucosaminyltransferase subunit H: 111148564; phosphatidylinositol N-acetylglucosaminyltransferase subunit C: 111150647; phosphatidylinositol N-acetylglucosaminyltransferase subunit Q: 111156084; phosphatidylinositol N-acetylglucosaminyltransferase subunit P: PIGP (111155776); dolichol phosphate-mannose biosynthesis regulatory protein: 111145955; phosphatidylinositol N-acetylglucosaminyltransferase subunit Y: 111153311, 111159167.
(2) (GlcNAc)1 (Ino-P)1 <=> (GlcN)1 (Ino-P)1. G00143 + H2O <=> G00144 + Acetate (R05917, EC 3.5.1.89). Catalysed by N-acetylglucosaminylphosphatidylinositol deacetylase: 111139474.
(3) (GlcN)1 (Ino-P)1 <=> (GlcN)1 (Ino(acyl)-P)1. G00144 + Palmitoyl-CoA <=> G00145 + CoA (R05918, EC 2.3.-.-). Catalysed by glucosaminylphosphatidylinositol acyltransferase: PIGW (111151767).
(4) (GlcN)1 (Ino(acyl)-P)1 <=> (GlcN)1 (Ino(acyl)-P)1 (Man)1. Dolichyl phosphate D-mannose + G00145 <=> Dolichyl phosphate + G00146 (R05919, EC 2.4.1.-). Catalysed by GPI mannosyltransferase 1 subunit M: PIGM (111139036); GPI mannosyltransferase 1 subunit X: PIGX (111155033).
(5) (GlcN)1 (Ino(acyl)-P)1 (Man)1 <=> (GlcN)1 (Ino(acyl)-P)1 (Man)2. G00146 + Dolichyl phosphate D-mannose <=> G13128 + Dolichyl phosphate (R12350, EC 2.4.1.-). Catalysed by GPI mannosyltransferase 2: PIGV (111154796).
(6) (GlcN)1 (Ino(acyl)-P)1 (Man)2 <=> (GlcN)1 (Ino(acyl)-P)1 (Man)2 (EtN)1 (P)1. G13128 + Phosphatidylethanolamine <=> G00148 + 1,2-Diacyl-sn-glycerol (R12351, EC 2.7.-.-). Catalysed by GPI ethanolamine phosphate transferase 1: 111154264.
(7) (GlcN)1 (Ino(acyl)-P)1 (Man)2 (EtN)1 (P)1 <=> (GlcN)1 (Ino(acyl)-P)1 (Man)3 (EtN)1 (P)1. Dolichyl phosphate D-mannose + G00148 <=> Dolichyl phosphate + G00149 (R05922, EC 2.4.1.-). Catalysed by GPI mannosyltransferase 3: PIGB (111153326).
(8) (GlcN)1 (Ino(acyl)-P)1 (Man)3 (EtN)1 (P)1 <=> (GlcN)1 (Ino(acyl)-P)1 (Man)3 (EtN)2 (P)2. Phosphatidylethanolamine + G00149 <=> 1,2-Diacyl-sn-glycerol + G13044 (R08107, EC 2.7.-.-). Catalysed by GPI ethanolamine phosphate transferase 2/3 subunit F: PIGF (111155840); GPI ethanolamine phosphate transferase 3 subunit O: PIGO (111146286).
(9) (GlcN)1 (Ino(acyl)-P)1 (Man)3 (EtN)2 (P)2 <=> (GlcN)1 (Ino(acyl)-P)1 (Man)3 (EtN)3 (P)3. Phosphatidylethanolamine + G13044 <=> 1,2-Diacyl-sn-glycerol + G13152 (R12702, EC 2.7.-.-). Catalysed by GPI ethanolamine phosphate transferase 2/3 subunit F: PIGF; ethanolamine phosphate transferase 2 subunit G: PIGG (111148934).

Gluconeogenesis, oxaloacetate => fructose-6P (module M00003, complete in this genome):
(1) Oxaloacetate <=> Phosphoenolpyruvate. GTP + Oxaloacetate <=> GDP + Phosphoenolpyruvate + CO2 (R00431, EC 4.1.1.32). Catalysed by phosphoenolpyruvate carboxykinase (GTP): 111141629, 111160112. Alternatively: ITP + Oxaloacetate <=> IDP + Phosphoenolpyruvate + CO2 (R00726, EC 4.1.1.32). Catalysed by phosphoenolpyruvate carboxykinase (GTP): 111141629, 111160112.
(2) Phosphoenolpyruvate <=> 2-Phospho-D-glycerate. Reaction R00658 (111154595, 111159718, 111161065, ENO4), as in step 9 of module M00001.
(3) 2-Phospho-D-glycerate <=> 3-Phospho-D-glycerate. Reaction R01518 (111144741, 111156989, 111151975), as in step 8 of module M00001.
(4) 3-Phospho-D-glycerate <=> 3-Phospho-D-glyceroyl phosphate. Reaction R01512 (111152339, 111160895), as in step 7 of module M00001.
(5) 3-Phospho-D-glyceroyl phosphate <=> D-Glyceraldehyde 3-phosphate. Reaction R01061 (111140561, 111140562, 111151005, 111153258, 111153592, 111159713, 111160720, 111161852, 111161515), as in step 6 of module M00001.
(6) D-Glyceraldehyde 3-phosphate <=> Glycerone phosphate. Reaction R01015 (111159724), as in step 5 of module M00001.
(7) Glycerone phosphate + D-Glyceraldehyde 3-phosphate <=> D-Fructose 1,6-bisphosphate. Reaction R01068 (111145727, 111151458, 111162175), as in step 4 of module M00001.
(8) D-Fructose 1,6-bisphosphate <=> D-Fructose 6-phosphate. D-Fructose 1,6-bisphosphate + H2O <=> D-Fructose 6-phosphate + Orthophosphate (R00762, EC 3.1.3.11). Catalysed by fructose-1,6-bisphosphatase I: 111139092, 111139098.
